Pathway: Biosynthesis of amino acids - Pantoea sp. SOD02
KEGG pathway panz01230
Organism: Pantoea sp. SOD02 (Prokaryotes > Bacteria > Enterobacteria > Pantoea)
Genes are placed on KEGG's reference pathway by orthology. The organism may not use every step.
Only part of this genome's gene assignments is listed here.
Class: Pathway map

This map presents a modular architecture of the biosynthesis pathways of twenty amino acids, which may be viewed as consisting of the core part and its extensions. The core part is the KEGG module for conversion of three-carbon compounds from glyceraldehyde-3P to pyruvate, together with the pathways around serine and glycine. This KEGG module is the most conserved one in the KEGG MODULE database and is found in almost all the completely sequenced genomes. The extensions are the pathways containing the reaction modules RM001, RM033, RM032, and RM002 for biosynthesis of branched-chain amino acids (left) and basic amino acids (bottom), and the pathways for biosynthesis of histidine and aromatic amino acids (top right). It is interesting to note that the so-called essential amino acids that cannot be synthesized in human and other organisms generally appear in these extensions. Furthermore, the bottom extension of basic amino acids appears to be most divergent containing multiple pathways for lysine biosynthesis and multiple gene sets for arginine biosynthesis.

Methionine biosynthesis, aspartate => homoserine => methionine (module M00017, complete in this genome):
Step 1: L-Aspartate => 4-Phospho-L-aspartate. ATP + L-Aspartate <=> ADP + 4-Phospho-L-aspartate (R00480, EC 2.7.2.4). Catalysed by aspartate kinase: lysC (NR302_01295); bifunctional aspartokinase / homoserine dehydrogenase 1: thrA (NR302_03395).
Step 2: 4-Phospho-L-aspartate => L-Aspartate 4-semialdehyde. L-Aspartate 4-semialdehyde + Orthophosphate + NADP+ <=> 4-Phospho-L-aspartate + NADPH + H+ (R02291, EC 1.2.1.11). Catalysed by aspartate-semialdehyde dehydrogenase: asd (NR302_01315).
Step 3: L-Aspartate 4-semialdehyde => L-Homoserine. L-Homoserine + NAD+ <=> L-Aspartate 4-semialdehyde + NADH + H+ (R01773, EC 1.1.1.3). Catalysed by bifunctional aspartokinase / homoserine dehydrogenase 1: thrA. Alternatively: L-Homoserine + NADP+ <=> L-Aspartate 4-semialdehyde + NADPH + H+ (R01775, EC 1.1.1.3). Catalysed by bifunctional aspartokinase / homoserine dehydrogenase 1: thrA.
Step 4: L-Homoserine => O-Succinyl-L-homoserine. Succinyl-CoA + L-Homoserine <=> CoA + O-Succinyl-L-homoserine (R01777, EC 2.3.1.46). Catalysed by homoserine O-succinyltransferase/O-acetyltransferase: metA (NR302_01235).
Step 5: O-Succinyl-L-homoserine => L-Cystathionine. O-Succinyl-L-homoserine + L-Cysteine <=> L-Cystathionine + Succinate (R03260, EC 2.5.1.48). Catalysed by cystathionine gamma-synthase: metB (NR302_18830).
Step 6: From the product of step 3: L-Homoserine => O-Phospho-L-homoserine. ATP + L-Homoserine <=> ADP + O-Phospho-L-homoserine (R01771, EC 2.7.1.39). Catalysed by homoserine kinase: thrB (NR302_03400).
Step 7: O-Phospho-L-homoserine => L-Cystathionine. Reaction R13363.
Step 8: L-Cystathionine => L-Homocysteine. L-Cystathionine + H2O <=> L-Homocysteine + Ammonia + Pyruvate (R01286, EC 4.4.1.13). Catalysed by cysteine-S-conjugate beta-lyase: metC (NR302_16175).
Step 9: L-Homocysteine => L-Methionine. 5-Methyltetrahydrofolate + L-Homocysteine <=> Tetrahydrofolate + L-Methionine (R00946, EC 2.1.1.13). Catalysed by 5-methyltetrahydrofolate--homocysteine methyltransferase: metH (NR302_01260).

Valine/isoleucine biosynthesis, pyruvate => valine / 2-oxobutanoate => isoleucine (module M00019, complete in this genome):
Step 1: Pyruvate => (S)-2-Acetolactate. (S)-2-Acetolactate + CO2 <=> 2 Pyruvate (R00226, EC 2.2.1.6). Catalysed by acetolactate synthase I/II/III large subunit: ilvI (NR302_03615), ilvG (NR302_18695); acetolactate synthase I/III small subunit: ilvN (NR302_03620); acetolactate synthase II small subunit: ilvM (NR302_18690).
Step 2: (S)-2-Acetolactate <=> 3-Hydroxy-3-methyl-2-oxobutanoic acid (R05071, EC 1.1.1.86). Catalysed by ketol-acid reductoisomerase: ilvC (NR302_18665).
Step 3: 3-Hydroxy-3-methyl-2-oxobutanoic acid => (R)-2,3-Dihydroxy-3-methylbutanoate. (R)-2,3-Dihydroxy-3-methylbutanoate + NADP+ <=> 3-Hydroxy-3-methyl-2-oxobutanoic acid + NADPH + H+ (R04440, EC 1.1.1.86). Catalysed by ketol-acid reductoisomerase: ilvC.
  Alternative to steps 2-3: (S)-2-Acetolactate => (R)-2,3-Dihydroxy-3-methylbutanoate. (R)-2,3-Dihydroxy-3-methylbutanoate + NADP+ <=> (S)-2-Acetolactate + NADPH + H+ (R04439, EC 1.1.1.86). Catalysed by ketol-acid reductoisomerase: ilvC.
Step 4: (R)-2,3-Dihydroxy-3-methylbutanoate => 3-Methyl-2-oxobutanoic acid. (R)-2,3-Dihydroxy-3-methylbutanoate <=> 3-Methyl-2-oxobutanoic acid + H2O (R04441, EC 4.2.1.9). Catalysed by dihydroxy-acid dehydratase: ilvD (NR302_18680).
Step 5: 3-Methyl-2-oxobutanoic acid <=> L-Valine. Reaction R01214.
Step 6: New starting compound: 2-Oxobutanoate => (S)-2-Aceto-2-hydroxybutanoate. Pyruvate + 2-Oxobutanoate <=> (S)-2-Aceto-2-hydroxybutanoate + CO2 (R08648, EC 2.2.1.6). Catalysed by acetolactate synthase I/II/III large subunit: ilvI, ilvG; acetolactate synthase I/III small subunit: ilvN; acetolactate synthase II small subunit: ilvM.
Step 7: (S)-2-Aceto-2-hydroxybutanoate <=> (R)-3-Hydroxy-3-methyl-2-oxopentanoate (R05069, EC 1.1.1.86). Catalysed by ketol-acid reductoisomerase: ilvC.
Step 8: (R)-3-Hydroxy-3-methyl-2-oxopentanoate => (R)-2,3-Dihydroxy-3-methylpentanoate. (R)-2,3-Dihydroxy-3-methylpentanoate + NADP+ <=> (R)-3-Hydroxy-3-methyl-2-oxopentanoate + NADPH + H+ (R05068, EC 1.1.1.86). Catalysed by ketol-acid reductoisomerase: ilvC.
Step 9: (R)-2,3-Dihydroxy-3-methylpentanoate => (S)-3-Methyl-2-oxopentanoic acid. (R)-2,3-Dihydroxy-3-methylpentanoate <=> (S)-3-Methyl-2-oxopentanoic acid + H2O (R05070, EC 4.2.1.9). Catalysed by dihydroxy-acid dehydratase: ilvD.
Step 10: (S)-3-Methyl-2-oxopentanoic acid <=> L-Isoleucine. Reaction R02199.

Histidine biosynthesis, PRPP => histidine (module M00026, complete in this genome):
Step 1: 5-Phospho-alpha-D-ribose 1-diphosphate => 1-(5-Phospho-D-ribosyl)-ATP. 1-(5-Phospho-D-ribosyl)-ATP + Diphosphate <=> ATP + 5-Phospho-alpha-D-ribose 1-diphosphate (R01071, EC 2.4.2.17). Catalysed by ATP phosphoribosyltransferase: hisG (NR302_12145).
Step 2: 1-(5-Phospho-D-ribosyl)-ATP => Phosphoribosyl-AMP. 1-(5-Phospho-D-ribosyl)-ATP + H2O <=> Phosphoribosyl-AMP + Diphosphate (R04035, EC 3.6.1.31). Catalysed by phosphoribosyl-AMP cyclohydrolase / phosphoribosyl-ATP pyrophosphohydrolase: hisIE (NR302_12180).
Step 3: Phosphoribosyl-AMP => 5-(5-Phospho-D-ribosylaminoformimino)-1-(5-phosphoribosyl)-imidazole-4-carboxamide. Phosphoribosyl-AMP + H2O <=> 5-(5-Phospho-D-ribosylaminoformimino)-1-(5-phosphoribosyl)-imidazole-4-carboxamide (R04037, EC 3.5.4.19). Catalysed by phosphoribosyl-AMP cyclohydrolase / phosphoribosyl-ATP pyrophosphohydrolase: hisIE.
Step 4: 5-(5-Phospho-D-ribosylaminoformimino)-1-(5-phosphoribosyl)-imidazole-4-carboxamide <=> N-(5'-Phospho-D-1'-ribulosylformimino)-5-amino-1-(5''-phospho-D-ribosyl)-4-imidazolecarboxamide (R04640, EC 5.3.1.16). Catalysed by phosphoribosylformimino-5-aminoimidazole carboxamide ribotide isomerase: hisA (NR302_12170).
Step 5: N-(5'-Phospho-D-1'-ribulosylformimino)-5-amino-1-(5''-phospho-D-ribosyl)-4-imidazolecarboxamide => D-erythro-1-(Imidazol-4-yl)glycerol 3-phosphate. N-(5'-Phospho-D-1'-ribulosylformimino)-5-amino-1-(5''-phospho-D-ribosyl)-4-imidazolecarboxamide + L-Glutamine <=> D-erythro-1-(Imidazol-4-yl)glycerol 3-phosphate + 1-(5'-Phosphoribosyl)-5-amino-4-imidazolecarboxamide + L-Glutamate (R04558, EC 4.3.2.10). Catalysed by imidazole glycerol-phosphate synthase subunit HisF: hisF (NR302_12175); imidazole glycerol-phosphate synthase subunit HisH: hisH (NR302_12165).
Step 6: D-erythro-1-(Imidazol-4-yl)glycerol 3-phosphate => 3-(Imidazol-4-yl)-2-oxopropyl phosphate. D-erythro-1-(Imidazol-4-yl)glycerol 3-phosphate <=> 3-(Imidazol-4-yl)-2-oxopropyl phosphate + H2O (R03457, EC 4.2.1.19). Catalysed by imidazoleglycerol-phosphate dehydratase / histidinol-phosphatase: hisB (NR302_12160).
Step 7: 3-(Imidazol-4-yl)-2-oxopropyl phosphate => L-Histidinol phosphate. L-Histidinol phosphate + 2-Oxoglutarate <=> 3-(Imidazol-4-yl)-2-oxopropyl phosphate + L-Glutamate (R03243, EC 2.6.1.9). Catalysed by histidinol-phosphate aminotransferase: hisC (NR302_12155).
Step 8: L-Histidinol phosphate => L-Histidinol. L-Histidinol phosphate + H2O <=> L-Histidinol + Orthophosphate (R03013, EC 3.1.3.15). Catalysed by imidazoleglycerol-phosphate dehydratase / histidinol-phosphatase: hisB.
Step 9: L-Histidinol => L-Histidinal. L-Histidinol + NAD+ <=> L-Histidinal + NADH + H+ (R03012, EC 1.1.1.23). Catalysed by histidinol dehydrogenase: hisD (NR302_12150).
Step 10: L-Histidinal => L-Histidine. L-Histidinal + H2O + NAD+ <=> L-Histidine + NADH + H+ (R01163, EC 1.1.1.23). Catalysed by histidinol dehydrogenase: hisD.

Lysine biosynthesis, succinyl-DAP pathway, aspartate => lysine (module M00016, complete in this genome):
Step 1: L-Aspartate => 4-Phospho-L-aspartate. Reaction R00480 (lysC, thrA), as in step 1 of module M00017.
Step 2: 4-Phospho-L-aspartate => L-Aspartate 4-semialdehyde. Reaction R02291 (asd), as in step 2 of module M00017.
Step 3: L-Aspartate 4-semialdehyde => (2S,4S)-4-Hydroxy-2,3,4,5-tetrahydrodipicolinate. Reaction R10147.
Step 4: (2S,4S)-4-Hydroxy-2,3,4,5-tetrahydrodipicolinate => 2,3,4,5-Tetrahydrodipicolinate. 2,3,4,5-Tetrahydrodipicolinate + NAD+ + H2O <=> (2S,4S)-4-Hydroxy-2,3,4,5-tetrahydrodipicolinate + NADH + H+ (R04198, EC 1.17.1.8). Catalysed by 4-hydroxy-tetrahydrodipicolinate reductase: dapB (NR302_03490). Alternatively: 2,3,4,5-Tetrahydrodipicolinate + NADP+ + H2O <=> (2S,4S)-4-Hydroxy-2,3,4,5-tetrahydrodipicolinate + NADPH + H+ (R04199, EC 1.17.1.8). Catalysed by 4-hydroxy-tetrahydrodipicolinate reductase: dapB.
Step 5: 2,3,4,5-Tetrahydrodipicolinate => N-Succinyl-2-L-amino-6-oxoheptanedioate. Succinyl-CoA + 2,3,4,5-Tetrahydrodipicolinate + H2O <=> CoA + N-Succinyl-2-L-amino-6-oxoheptanedioate (R04365, EC 2.3.1.117). Catalysed by 2,3,4,5-tetrahydropyridine-2,6-dicarboxylate N-succinyltransferase: dapD (NR302_04025).
Step 6: N-Succinyl-2-L-amino-6-oxoheptanedioate => N-Succinyl-LL-2,6-diaminoheptanedioate. Reaction R04475.
Step 7: N-Succinyl-LL-2,6-diaminoheptanedioate => LL-2,6-Diaminoheptanedioate. Reaction R02734.
Step 8: LL-2,6-Diaminoheptanedioate <=> meso-2,6-Diaminoheptanedioate (R02735, EC 5.1.1.7). Catalysed by diaminopimelate epimerase: dapF (NR302_00845).
Step 9: meso-2,6-Diaminoheptanedioate => L-Lysine. meso-2,6-Diaminoheptanedioate <=> L-Lysine + CO2 (R00451, EC 4.1.1.20). Catalysed by diaminopimelate decarboxylase: lysA (NR302_15285).

Shikimate pathway, phosphoenolpyruvate + erythrose-4P => chorismate (module M00022, complete in this genome):
Step 1: Phosphoenolpyruvate + D-Erythrose 4-phosphate => 2-Dehydro-3-deoxy-D-arabino-heptonate 7-phosphate. Reaction R01826.
Step 2: 2-Dehydro-3-deoxy-D-arabino-heptonate 7-phosphate => 3-Dehydroquinate. 2-Dehydro-3-deoxy-D-arabino-heptonate 7-phosphate <=> 3-Dehydroquinate + Orthophosphate (R03083, EC 4.2.3.4). Catalysed by 3-dehydroquinate synthase: aroB (NR302_17975).
Step 3: 3-Dehydroquinate => 3-Dehydroshikimate. Reaction R03084.
Step 4: 3-Dehydroshikimate => Shikimate. Shikimate + NADP+ <=> 3-Dehydroshikimate + NADPH + H+ (R02413, EC 1.1.1.25). Catalysed by shikimate dehydrogenase: aroE (NR302_17540).
Step 5: Shikimate => Shikimate 3-phosphate. ATP + Shikimate <=> ADP + Shikimate 3-phosphate (R02412, EC 2.7.1.71). Catalysed by shikimate kinase: aroL (NR302_04740), aroK (NR302_17980).
Step 6: Shikimate 3-phosphate => 5-O-(1-Carboxyvinyl)-3-phosphoshikimate. Phosphoenolpyruvate + Shikimate 3-phosphate <=> Orthophosphate + 5-O-(1-Carboxyvinyl)-3-phosphoshikimate (R03460, EC 2.5.1.19). Catalysed by 3-phosphoshikimate 1-carboxyvinyltransferase: aroA (NR302_06890).
Step 7: 5-O-(1-Carboxyvinyl)-3-phosphoshikimate => Chorismate. 5-O-(1-Carboxyvinyl)-3-phosphoshikimate <=> Chorismate + Orthophosphate (R01714, EC 4.2.3.5). Catalysed by chorismate synthase: aroC (NR302_13235).

Glycolysis, core module involving three-carbon compounds (module M00002, complete in this genome):
Step 1: Glycerone phosphate <=> D-Glyceraldehyde 3-phosphate. Reaction R01015.
Step 2: D-Glyceraldehyde 3-phosphate <=> 3-Phospho-D-glyceroyl phosphate. D-Glyceraldehyde 3-phosphate + Orthophosphate + NAD+ <=> 3-Phospho-D-glyceroyl phosphate + NADH + H+ (R01061, EC 1.2.1.12). Catalysed by glyceraldehyde 3-phosphate dehydrogenase (phosphorylating): gapA (NR302_10545), gap (NR302_11325).
Step 3: 3-Phospho-D-glyceroyl phosphate <=> 3-Phospho-D-glycerate. ATP + 3-Phospho-D-glycerate <=> ADP + 3-Phospho-D-glyceroyl phosphate (R01512, EC 2.7.2.3). Catalysed by phosphoglycerate kinase: pgk (NR302_15500).
Step 4: 3-Phospho-D-glycerate <=> 2-Phospho-D-glycerate. 2-Phospho-D-glycerate <=> 3-Phospho-D-glycerate (R01518, EC 5.4.2.11). Catalysed by 2,3-bisphosphoglycerate-dependent phosphoglycerate mutase: gpmA (NR302_06025); 2,3-bisphosphoglycerate-dependent phosphoglycerate mutase: gpmB (NR302_03370).
Step 5: 2-Phospho-D-glycerate <=> Phosphoenolpyruvate. 2-Phospho-D-glycerate <=> Phosphoenolpyruvate + H2O (R00658, EC 4.2.1.11). Catalysed by enolase 1/2/3: eno (NR302_14970).
Step 6: Phosphoenolpyruvate => Pyruvate. ATP + Pyruvate <=> ADP + Phosphoenolpyruvate (R00200, EC 2.7.1.40). Catalysed by pyruvate kinase: pykF (NR302_08560), pyk (NR302_10885).

Ornithine biosynthesis, glutamate => ornithine (module M00028, complete in this genome):
Step 1: L-Glutamate => N-Acetyl-L-glutamate. Acetyl-CoA + L-Glutamate <=> CoA + N-Acetyl-L-glutamate (R00259, EC 2.3.1.1). Catalysed by amino-acid N-acetyltransferase: argA (NR302_15135).
Step 2: N-Acetyl-L-glutamate => N-Acetyl-L-glutamate 5-phosphate. ATP + N-Acetyl-L-glutamate <=> ADP + N-Acetyl-L-glutamate 5-phosphate (R02649, EC 2.7.2.8). Catalysed by acetylglutamate kinase: argB (NR302_18800).
Step 3: N-Acetyl-L-glutamate 5-phosphate => N-Acetyl-L-glutamate 5-semialdehyde. N-Acetyl-L-glutamate 5-semialdehyde + Orthophosphate + NADP+ <=> N-Acetyl-L-glutamate 5-phosphate + NADPH + H+ (R03443, EC 1.2.1.38). Catalysed by N-acetyl-gamma-glutamyl-phosphate reductase: argC (NR302_18805).
Step 4: N-Acetyl-L-glutamate 5-semialdehyde => N-Acetylornithine. Reaction R02283.
Step 5: N-Acetylornithine => L-Ornithine. N-Acetylornithine + H2O <=> Acetate + L-Ornithine (R00669, EC 3.5.1.16). Catalysed by acetylornithine deacetylase: NR302_20165.

Serine biosynthesis, glycerate-3P => serine (module M00020, complete in this genome):
Step 1: 3-Phospho-D-glycerate <=> 3-Phosphonooxypyruvate. 3-Phospho-D-glycerate + NAD+ <=> 3-Phosphonooxypyruvate + NADH + H+ (R01513, EC 1.1.1.95). Catalysed by D-3-phosphoglycerate dehydrogenase / 2-oxoglutarate reductase: serA (NR302_15450).
Step 2: 3-Phosphonooxypyruvate <=> O-Phospho-L-serine. O-Phospho-L-serine + 2-Oxoglutarate <=> 3-Phosphonooxypyruvate + L-Glutamate (R04173, EC 2.6.1.52). Catalysed by phosphoserine aminotransferase: serC (NR302_06885).
Step 3: O-Phospho-L-serine => L-Serine. O-Phospho-L-serine + H2O <=> L-Serine + Orthophosphate (R00582, EC 3.1.3.3). Catalysed by phosphoserine phosphatase: serB (NR302_03275).

Phenylalanine biosynthesis, chorismate => phenylpyruvate => phenylalanine (module M00024, complete in this genome):
Step 1: Chorismate <=> Prephenate (R01715, EC 5.4.99.5). Catalysed by chorismate mutase / prephenate dehydratase: pheA (NR302_14705); chorismate mutase / prephenate dehydrogenase: tyrA (NR302_14710).
Step 2: Prephenate => Phenylpyruvate. Prephenate <=> Phenylpyruvate + H2O + CO2 (R01373, EC 4.2.1.51). Catalysed by chorismate mutase / prephenate dehydratase: pheA.
Step 3: Phenylpyruvate => L-Phenylalanine. L-Phenylalanine + 2-Oxoglutarate <=> Phenylpyruvate + L-Glutamate (R00694, EC 2.6.1.1, 2.6.1.9). Catalysed by aspartate aminotransferase: NR302_20640; histidinol-phosphate aminotransferase: hisC.

Tyrosine biosynthesis, chorismate => HPP => tyrosine (module M00025, complete in this genome):
Step 1: Chorismate => Prephenate. Reaction R01715 (pheA, tyrA), as in step 1 of module M00024.
Step 2: Prephenate => 3-(4-Hydroxyphenyl)pyruvate. Prephenate + NAD+ <=> 3-(4-Hydroxyphenyl)pyruvate + CO2 + NADH + H+ (R01728, EC 1.3.1.12). Catalysed by chorismate mutase / prephenate dehydrogenase: tyrA.
Step 3: 3-(4-Hydroxyphenyl)pyruvate => L-Tyrosine. L-Tyrosine + 2-Oxoglutarate <=> 3-(4-Hydroxyphenyl)pyruvate + L-Glutamate (R00734, EC 2.6.1.1, 2.6.1.9). Catalysed by aspartate aminotransferase: NR302_20640; histidinol-phosphate aminotransferase: hisC.

Pentose phosphate pathway, non-oxidative phase, fructose-6P => ribose-5P (module M00007, complete in this genome):
Step 1: D-Fructose 6-phosphate + D-Glyceraldehyde 3-phosphate <=> D-Erythrose 4-phosphate + D-Xylulose 5-phosphate. Reaction R01067.
Step 2: D-Erythrose 4-phosphate + D-Fructose 6-phosphate <=> Sedoheptulose 7-phosphate + D-Glyceraldehyde 3-phosphate. Sedoheptulose 7-phosphate + D-Glyceraldehyde 3-phosphate <=> D-Erythrose 4-phosphate + D-Fructose 6-phosphate (R08575, EC 2.2.1.2). Catalysed by transaldolase: tal (NR302_03415), tal (NR302_13705).
Step 3: Sedoheptulose 7-phosphate + D-Glyceraldehyde 3-phosphate <=> D-Ribose 5-phosphate + D-Xylulose 5-phosphate. Reaction R01641.
Step 4: D-Xylulose 5-phosphate <=> D-Ribulose 5-phosphate. D-Ribulose 5-phosphate <=> D-Xylulose 5-phosphate (R01529, EC 5.1.3.1). Catalysed by ribulose-phosphate 3-epimerase: rpe (NR302_17960).
Step 5: D-Ribulose 5-phosphate <=> D-Ribose 5-phosphate. D-Ribose 5-phosphate <=> D-Ribulose 5-phosphate (R01056, EC 5.3.1.6). Catalysed by ribose 5-phosphate isomerase A: rpiA (NR302_15455).

Proline biosynthesis, glutamate => proline (module M00015, complete in this genome):
Step 1: L-Glutamate => L-Glutamyl 5-phosphate. ATP + L-Glutamate <=> ADP + L-Glutamyl 5-phosphate (R00239, EC 2.7.2.11). Catalysed by glutamate 5-kinase: proB (NR302_04485).
Step 2: L-Glutamyl 5-phosphate => L-Glutamate 5-semialdehyde. L-Glutamate 5-semialdehyde + Orthophosphate + NADP+ <=> L-Glutamyl 5-phosphate + NADPH + H+ (R03313, EC 1.2.1.41). Catalysed by glutamate-5-semialdehyde dehydrogenase: proA (NR302_04490).
Step 3: L-Glutamate 5-semialdehyde => (S)-1-Pyrroline-5-carboxylate. L-Glutamate 5-semialdehyde <=> (S)-1-Pyrroline-5-carboxylate + H2O (R03314). Non-enzymatic.
Step 4: (S)-1-Pyrroline-5-carboxylate => L-Proline. L-Proline + NADP+ <=> (S)-1-Pyrroline-5-carboxylate + NADPH + H+ (R01251, EC 1.5.1.2). Catalysed by pyrroline-5-carboxylate reductase: proC (NR302_04725).

Cysteine biosynthesis, serine => cysteine (module M00021, complete in this genome):
Step 1: L-Serine => O-Acetyl-L-serine. L-Serine + Acetyl-CoA <=> O-Acetyl-L-serine + CoA (R00586, EC 2.3.1.30). Catalysed by serine O-acetyltransferase: cysE (NR302_18955).
Step 2: O-Acetyl-L-serine + Hydrogen sulfide => L-Cysteine. O-Acetyl-L-serine + Hydrogen sulfide <=> L-Cysteine + Acetate (R00897, EC 2.5.1.47). Catalysed by cysteine synthase: cysK (NR302_13615).

Citrate cycle, first carbon oxidation, oxaloacetate => 2-oxoglutarate (module M00010, complete in this genome):
Step 1: Oxaloacetate + Acetyl-CoA => Citrate. Reaction R00351.
Step 2: Citrate => Isocitrate. Citrate <=> cis-Aconitate + H2O (R01325, EC 4.2.1.3). Catalysed by aconitate hydratase 2 / 2-methylisocitrate dehydratase: acnB (NR302_03825); aconitate hydratase A / 2-methylisocitrate dehydratase: acnA (NR302_10255). Then: Isocitrate <=> cis-Aconitate + H2O (R01900, EC 4.2.1.3). Catalysed by aconitate hydratase 2 / 2-methylisocitrate dehydratase: acnB; aconitate hydratase A / 2-methylisocitrate dehydratase: acnA. Alternatively: Citrate <=> Isocitrate (R01324, EC 4.2.1.3). Catalysed by aconitate hydratase 2 / 2-methylisocitrate dehydratase: acnB; aconitate hydratase A / 2-methylisocitrate dehydratase: acnA.
Step 3: Isocitrate => 2-Oxoglutarate. Isocitrate + NADP+ <=> Oxalosuccinate + NADPH + H+ (R01899, EC 1.1.1.42). Catalysed by isocitrate dehydrogenase: icd (NR302_07865). Then: Oxalosuccinate <=> 2-Oxoglutarate + CO2 (R00268, EC 1.1.1.42). Catalysed by isocitrate dehydrogenase: icd. Alternatively: Isocitrate + NADP+ <=> 2-Oxoglutarate + CO2 + NADPH + H+ (R00267, EC 1.1.1.42). Catalysed by isocitrate dehydrogenase: icd.

Isoleucine biosynthesis, pyruvate => 2-oxobutanoate (module M00535, partly present):
Step 1: Pyruvate => (R)-2-Methylmalate. Reaction R07399.
Step 2: (R)-2-Methylmalate => 2-Methylmaleate. (R)-2-Methylmalate <=> 2-Methylmaleate + H2O (R03896, EC 4.2.1.35). Catalysed by 3-isopropylmalate/(R)-2-methylmalate dehydratase large subunit: leuC (NR302_03600), leuC (NR302_22075); 3-isopropylmalate/(R)-2-methylmalate dehydratase small subunit: leuD (NR302_03595), leuD (NR302_22070).
Step 3: 2-Methylmaleate => D-erythro-3-Methylmalate. 2-Methylmaleate + H2O <=> D-erythro-3-Methylmalate (R03898, EC 4.2.1.35). Catalysed by 3-isopropylmalate/(R)-2-methylmalate dehydratase large subunit: leuC; 3-isopropylmalate/(R)-2-methylmalate dehydratase small subunit: leuD.
Step 4: D-erythro-3-Methylmalate => 2-Oxobutanoate. 2-Oxobutanoate + CO2 + NADH + H+ <=> D-erythro-3-Methylmalate + NAD+ (R00994, EC 1.1.1.85). Catalysed by 3-isopropylmalate dehydrogenase: leuB (NR302_03605).

Arginine biosynthesis, ornithine => arginine (module M00844, partly present):
Step 1: Carbamoyl phosphate + L-Ornithine => L-Citrulline. Carbamoyl phosphate + L-Ornithine <=> Orthophosphate + L-Citrulline (R01398, EC 2.1.3.3). Catalysed by ornithine carbamoyltransferase: argF (NR302_02715).
Step 2: L-Citrulline + L-Aspartate => N-(L-Arginino)succinate. Reaction R01954.
Step 3: N-(L-Arginino)succinate => L-Arginine + Fumarate. N-(L-Arginino)succinate <=> Fumarate + L-Arginine (R01086, EC 4.3.2.1). Catalysed by argininosuccinate lyase: argH (NR302_06330), argH (NR302_18790).

Further reactions:
  N-Acetyl-L-citrulline => L-Citrulline. N-Acetyl-L-citrulline + H2O <=> Acetate + L-Citrulline (R09107, EC 3.5.1.16). Catalysed by acetylornithine deacetylase: NR302_20165.
  L-Threonine => 2-Oxobutanoate. L-Threonine <=> 2-Oxobutanoate + Ammonia (R00996, EC 4.3.1.19). Catalysed by threonine dehydratase: ilvA (NR302_18675).
  L-Methionine => S-Adenosyl-L-methionine. Orthophosphate + Diphosphate + S-Adenosyl-L-methionine <=> ATP + L-Methionine + H2O (R00177, EC 2.5.1.6). Catalysed by S-adenosylmethionine synthetase: metK (NR302_15615).
  Indoleglycerol phosphate => L-Tryptophan. L-Serine + Indoleglycerol phosphate <=> L-Tryptophan + D-Glyceraldehyde 3-phosphate + H2O (R02722, EC 4.2.1.20). Catalysed by tryptophan synthase alpha chain: trpA (NR302_10340).
  O-Phospho-L-homoserine => L-Threonine. O-Phospho-L-homoserine + H2O <=> L-Threonine + Orthophosphate (R01466, EC 4.2.3.1). Catalysed by threonine synthase: thrC (NR302_03405).
  D-Fructose 1,6-bisphosphate <=> D-Glyceraldehyde 3-phosphate. D-Fructose 1,6-bisphosphate <=> Glycerone phosphate + D-Glyceraldehyde 3-phosphate (R01068, EC 4.1.2.13). Catalysed by fructose-bisphosphate aldolase, class I: fbaB (NR302_12455).
  L-Arogenate => L-Phenylalanine. L-Arogenate <=> L-Phenylalanine + H2O + CO2 (R00691, EC 4.2.1.51). Catalysed by chorismate mutase / prephenate dehydratase: pheA.
  D-Ribose 5-phosphate => 5-Phospho-alpha-D-ribose 1-diphosphate. ATP + D-Ribose 5-phosphate <=> AMP + 5-Phospho-alpha-D-ribose 1-diphosphate (R01049, EC 2.7.6.1). Catalysed by ribose-phosphate pyrophosphokinase: prs (NR302_11190).
  3-Methyl-2-oxobutanoic acid => alpha-Isopropylmalate. alpha-Isopropylmalate + CoA <=> Acetyl-CoA + 3-Methyl-2-oxobutanoic acid + H2O (R01213, EC 2.3.3.13). Catalysed by 2-isopropylmalate synthase: leuA (NR302_03610), leuA (NR302_08990).
  alpha-Isopropylmalate => (2R,3S)-3-Isopropylmalate. (2R,3S)-3-Isopropylmalate <=> alpha-Isopropylmalate (R10170, EC 4.2.1.33). Catalysed by 3-isopropylmalate/(R)-2-methylmalate dehydratase large subunit: leuC; 3-isopropylmalate/(R)-2-methylmalate dehydratase small subunit: leuD.
  (2R,3S)-3-Isopropylmalate => 4-Methyl-2-oxopentanoate. (2R,3S)-3-Isopropylmalate + NAD+ <=> 4-Methyl-2-oxopentanoate + CO2 + NADH + H+ (R10052, EC 1.1.1.85). Catalysed by 3-isopropylmalate dehydrogenase: leuB.
  L-Aspartate <=> Oxaloacetate. L-Aspartate + 2-Oxoglutarate <=> Oxaloacetate + L-Glutamate (R00355, EC 2.6.1.1). Catalysed by aspartate aminotransferase: NR302_20640.
  L-Aspartate => L-Asparagine. ATP + L-Aspartate + L-Glutamine + H2O <=> AMP + Diphosphate + L-Asparagine + L-Glutamate (R00578, EC 6.3.5.4). Catalysed by asparagine synthase (glutamine-hydrolysing): asnB (NR302_05735).
  L-Glutamate => L-Glutamine. ATP + L-Glutamate + Ammonia <=> ADP + Orthophosphate + L-Glutamine (R00253, EC 6.3.1.2). Catalysed by glutamine synthetase: glnA (NR302_19360).
  L-Threonine <=> Glycine. L-Threonine <=> Glycine + Acetaldehyde (R00751, EC 4.1.2.48). Catalysed by threonine aldolase: ltaE (NR302_06775).
  L-Serine => Pyruvate. L-Serine <=> Pyruvate + Ammonia (R00220, EC 4.3.1.19). Catalysed by threonine dehydratase: ilvA.
  (S)-1-Pyrroline-5-carboxylate => L-Proline. L-Proline + NAD+ <=> (S)-1-Pyrroline-5-carboxylate + NADH + H+ (R01248, EC 1.5.1.2). Catalysed by pyrroline-5-carboxylate reductase: proC.
  O-Phospho-L-serine => L-Cysteine. O-Phospho-L-serine + Hydrogen sulfide <=> L-Cysteine + Orthophosphate (R07274, EC 2.5.1.47). Catalysed by cysteine synthase: cysK.
  O-Acetyl-L-serine => S-Sulfo-L-cysteine. O-Acetyl-L-serine + Thiosulfate <=> S-Sulfo-L-cysteine + Acetate (R03132, EC 2.5.1.144). Catalysed by S-sulfo-L-cysteine synthase (O-acetyl-L-serine-dependent): cysM (NR302_13645).
  L-Histidinol => L-Histidine. L-Histidinol + 2 NAD+ + H2O <=> L-Histidine + 2 NADH + 2 H+ (R01158, EC 1.1.1.23). Catalysed by histidinol dehydrogenase: hisD.

Modules complete in this genome:
  Valine/isoleucine biosynthesis, pyruvate => valine / 2-oxobutanoate => isoleucine (M00019)
  Serine biosynthesis, glycerate-3P => serine (M00020)
  Cysteine biosynthesis, serine => cysteine (M00021)
  Shikimate pathway, phosphoenolpyruvate + erythrose-4P => chorismate (M00022)
  Phenylalanine biosynthesis, chorismate => phenylpyruvate => phenylalanine (M00024)
  Tyrosine biosynthesis, chorismate => HPP => tyrosine (M00025)
  Histidine biosynthesis, PRPP => histidine (M00026)
  Ornithine biosynthesis, glutamate => ornithine (M00028)
  Citrate cycle, first carbon oxidation, oxaloacetate => 2-oxoglutarate (M00010)
  Glycolysis, core module involving three-carbon compounds (M00002)
  PRPP biosynthesis, ribose-5P => PRPP (M00005)
  Pentose phosphate pathway, non-oxidative phase, fructose-6P => ribose-5P (M00007)
  Proline biosynthesis, glutamate => proline (M00015)
  Lysine biosynthesis, succinyl-DAP pathway, aspartate => lysine (M00016)
  Methionine biosynthesis, aspartate => homoserine => methionine (M00017)
  Threonine biosynthesis, aspartate => homoserine => threonine (M00018)
  Isoleucine biosynthesis, threonine => 2-oxobutanoate => isoleucine (M00570)
  Leucine biosynthesis, 2-oxoisovalerate => 2-oxoisocaproate (M00432)
